# Biosynthesis of secondary metabolites - Chlamydia trachomatis A2497
KEGG pathway cty01110
Organism: Chlamydia trachomatis A2497 (Prokaryotes > Bacteria > Chlamydiota > Chlamydia)
Projected from a reference pathway through KEGG orthologs, so not all of it need apply to this organism.
Class: Pathway map

Heme biosynthesis, plants and bacteria, glutamate => heme (module M00121, complete in this genome):
1) L-Glutamate <=> L-Glutamyl-tRNA(Glu). tRNA(Glu) + L-Glutamate + ATP <=> L-Glutamyl-tRNA(Glu) + Diphosphate + AMP (R05578, EC 6.1.1.17). Catalysed by glutamyl-tRNA synthetase: gltX (CTR_4471).
2) L-Glutamyl-tRNA(Glu) <=> (S)-4-Amino-5-oxopentanoate. L-Glutamyl-tRNA(Glu) + NADPH + H+ <=> (S)-4-Amino-5-oxopentanoate + tRNA(Glu) + NADP+ (R04109, EC 1.2.1.70). Catalysed by glutamyl-tRNA reductase: hemA (CTR_6671).
3) (S)-4-Amino-5-oxopentanoate <=> 5-Aminolevulinate. 5-Aminolevulinate <=> (S)-4-Amino-5-oxopentanoate (R02272, EC 5.4.3.8). Catalysed by glutamate-1-semialdehyde 2,1-aminomutase: hemL (CTR_2041).
4) 5-Aminolevulinate <=> Porphobilinogen. 2 5-Aminolevulinate <=> Porphobilinogen + 2 H2O (R00036, EC 4.2.1.24). Catalysed by porphobilinogen synthase: hemB (CTR_6371).
5) Porphobilinogen <=> Hydroxymethylbilane. 4 Porphobilinogen + H2O <=> Hydroxymethylbilane + 4 Ammonia (R00084, EC 2.5.1.61). Catalysed by hydroxymethylbilane synthase: hemC (CTR_2941).
6) Hydroxymethylbilane <=> Uroporphyrinogen III. Hydroxymethylbilane <=> Uroporphyrinogen III + H2O (R03165, EC 4.2.1.75). Catalysed by uroporphyrinogen-III synthase: CTR_4341.
7) Uroporphyrinogen III <=> Coproporphyrinogen III. Uroporphyrinogen III <=> Coproporphyrinogen III + 4 CO2 (R03197, EC 4.1.1.37). Catalysed by uroporphyrinogen decarboxylase: hemE (CTR_7511).
8) Coproporphyrinogen III <=> Protoporphyrinogen IX. Coproporphyrinogen III + 2 S-Adenosyl-L-methionine <=> Protoporphyrinogen IX + 2 CO2 + 2 L-Methionine + 2 5'-Deoxyadenosine (R06895, EC 1.3.98.3). Catalysed by oxygen-independent coproporphyrinogen III oxidase: hemN (CTR_7501).
9) Protoporphyrinogen IX <=> Protoporphyrin. Protoporphyrinogen IX + 3 Oxygen <=> Protoporphyrin + 3 Hydrogen peroxide (R03222, EC 1.3.3.4). Catalysed by protoporphyrinogen/coproporphyrinogen III oxidase: hemG (CTR_7491).
10) Protoporphyrin <=> Heme. Protoporphyrin + Fe2+ <=> Heme + 2 H+ (R00310, EC 4.98.1.1). Catalysed by protoporphyrin/coproporphyrin ferrochelatase: hemZ (CTR_4871).

Shikimate pathway, phosphoenolpyruvate + erythrose-4P => chorismate (module M00022, complete in this genome):
1) Phosphoenolpyruvate + D-Erythrose 4-phosphate <=> 2-Dehydro-3-deoxy-D-arabino-heptonate 7-phosphate. Phosphoenolpyruvate + D-Erythrose 4-phosphate + H2O <=> 2-Dehydro-3-deoxy-D-arabino-heptonate 7-phosphate + Orthophosphate (R01826, EC 2.5.1.54). Catalysed by 3-deoxy-7-phosphoheptulonate synthase: aroG (CTR_3801).
2) 2-Dehydro-3-deoxy-D-arabino-heptonate 7-phosphate <=> 3-Dehydroquinate. 2-Dehydro-3-deoxy-D-arabino-heptonate 7-phosphate <=> 3-Dehydroquinate + Orthophosphate (R03083, EC 4.2.3.4). Catalysed by 3-dehydroquinate synthase: aroB (CTR_3671).
3) 3-Dehydroquinate <=> 3-Dehydroshikimate. 3-Dehydroquinate <=> 3-Dehydroshikimate + H2O (R03084, EC 4.2.1.10). Catalysed by 3-dehydroquinate dehydratase / shikimate dehydrogenase: aroE (CTR_3681).
4) 3-Dehydroshikimate <=> Shikimate. Shikimate + NADP+ <=> 3-Dehydroshikimate + NADPH + H+ (R02413, EC 1.1.1.25). Catalysed by 3-dehydroquinate dehydratase / shikimate dehydrogenase: aroE.
5) Shikimate <=> Shikimate 3-phosphate. ATP + Shikimate <=> ADP + Shikimate 3-phosphate (R02412, EC 2.7.1.71). Catalysed by shikimate kinase: aroL (CTR_3651).
6) Shikimate 3-phosphate <=> 5-O-(1-Carboxyvinyl)-3-phosphoshikimate. Phosphoenolpyruvate + Shikimate 3-phosphate <=> Orthophosphate + 5-O-(1-Carboxyvinyl)-3-phosphoshikimate (R03460, EC 2.5.1.19). Catalysed by 3-phosphoshikimate 1-carboxyvinyltransferase: aroA (CTR_3641).
7) 5-O-(1-Carboxyvinyl)-3-phosphoshikimate <=> Chorismate. 5-O-(1-Carboxyvinyl)-3-phosphoshikimate <=> Chorismate + Orthophosphate (R01714, EC 4.2.3.5). Catalysed by chorismate synthase: aroC (CTR_3661).

Riboflavin biosynthesis, plants and bacteria, GTP => riboflavin/FMN/FAD (module M00125, partly present):
1) GTP <=> 2,5-Diamino-6-(5-phospho-D-ribosylamino)pyrimidin-4(3H)-one. GTP + 4 H2O <=> Formate + 2,5-Diamino-6-(5-phospho-D-ribosylamino)pyrimidin-4(3H)-one + 2 Orthophosphate (R00425, EC 3.5.4.25). Catalysed by 3,4-dihydroxy 2-butanone 4-phosphate synthase / GTP cyclohydrolase II: ribA (CTR_7351).
2) 2,5-Diamino-6-(5-phospho-D-ribosylamino)pyrimidin-4(3H)-one <=> 5-Amino-6-(5'-phosphoribosylamino)uracil. 2,5-Diamino-6-(5-phospho-D-ribosylamino)pyrimidin-4(3H)-one + H2O <=> 5-Amino-6-(5'-phosphoribosylamino)uracil + Ammonia (R03459, EC 3.5.4.26). Catalysed by diaminohydroxyphosphoribosylaminopyrimidine deaminase / 5-amino-6-(5-phosphoribosylamino)uracil reductase: ribD (CTR_7341).
3) 5-Amino-6-(5'-phosphoribosylamino)uracil <=> 5-Amino-6-(5'-phospho-D-ribitylamino)uracil. 5-Amino-6-(5'-phospho-D-ribitylamino)uracil + NADP+ <=> 5-Amino-6-(5'-phosphoribosylamino)uracil + NADPH + H+ (R03458, EC 1.1.1.193). Catalysed by diaminohydroxyphosphoribosylaminopyrimidine deaminase / 5-amino-6-(5-phosphoribosylamino)uracil reductase: ribD.
4) 5-Amino-6-(5'-phospho-D-ribitylamino)uracil <=> 5-Amino-6-(1-D-ribitylamino)uracil. Reaction R07280. No gene is listed for this step.
5) New starting compound: D-Ribulose 5-phosphate <=> L-3,4-Dihydroxybutan-2-one 4-phosphate. D-Ribulose 5-phosphate <=> L-3,4-Dihydroxybutan-2-one 4-phosphate + Formate (R07281, EC 4.1.99.12). Catalysed by 3,4-dihydroxy 2-butanone 4-phosphate synthase / GTP cyclohydrolase II: ribA.
6) 5-Amino-6-(1-D-ribitylamino)uracil + L-3,4-Dihydroxybutan-2-one 4-phosphate <=> 6,7-Dimethyl-8-(D-ribityl)lumazine. 5-Amino-6-(1-D-ribitylamino)uracil + L-3,4-Dihydroxybutan-2-one 4-phosphate <=> 6,7-Dimethyl-8-(D-ribityl)lumazine + 2 H2O + Orthophosphate (R04457, EC 2.5.1.78). Catalysed by 6,7-dimethyl-8-ribityllumazine synthase: ribH (CTR_7361).
7) 6,7-Dimethyl-8-(D-ribityl)lumazine <=> Riboflavin. 2 6,7-Dimethyl-8-(D-ribityl)lumazine <=> Riboflavin + 5-Amino-6-(1-D-ribitylamino)uracil (R00066, EC 2.5.1.9). Catalysed by riboflavin synthase: ribC (CTR_4041).
8) Riboflavin <=> FMN. ATP + Riboflavin <=> ADP + FMN (R00549, EC 2.7.1.26). Catalysed by riboflavin kinase / FMN adenylyltransferase: ribF (CTR_0921).
9) FMN <=> FAD. ATP + FMN <=> Diphosphate + FAD (R00161, EC 2.7.7.2). Catalysed by riboflavin kinase / FMN adenylyltransferase: ribF.

C5 isoprenoid biosynthesis, non-mevalonate pathway (module M00096, partly present):
1) D-Glyceraldehyde 3-phosphate + Pyruvate <=> 1-Deoxy-D-xylulose 5-phosphate. Pyruvate + D-Glyceraldehyde 3-phosphate <=> 1-Deoxy-D-xylulose 5-phosphate + CO2 (R05636, EC 2.2.1.7). Catalysed by 1-deoxy-D-xylulose-5-phosphate synthase: dxs (CTR_3281).
2) 1-Deoxy-D-xylulose 5-phosphate <=> 2-C-Methyl-D-erythritol 4-phosphate. 2-C-Methyl-D-erythritol 4-phosphate + NADP+ <=> 1-Deoxy-D-xylulose 5-phosphate + NADPH + H+ (R05688, EC 1.1.1.267). Catalysed by 1-deoxy-D-xylulose-5-phosphate reductoisomerase: dxr (CTR_0701).
3) 2-C-Methyl-D-erythritol 4-phosphate <=> 4-(Cytidine 5'-diphospho)-2-C-methyl-D-erythritol. 2-C-Methyl-D-erythritol 4-phosphate + CTP <=> 4-(Cytidine 5'-diphospho)-2-C-methyl-D-erythritol + Diphosphate (R05633, EC 2.7.7.60). Catalysed by 2-C-methyl-D-erythritol 4-phosphate cytidylyltransferase: ispD (CTR_4641).
4) 4-(Cytidine 5'-diphospho)-2-C-methyl-D-erythritol <=> 2-Phospho-4-(cytidine 5'-diphospho)-2-C-methyl-D-erythritol. 4-(Cytidine 5'-diphospho)-2-C-methyl-D-erythritol + ATP <=> 2-Phospho-4-(cytidine 5'-diphospho)-2-C-methyl-D-erythritol + ADP (R05634, EC 2.7.1.148). Catalysed by 4-diphosphocytidyl-2-C-methyl-D-erythritol kinase: ispE (CTR_8091).
5) 2-Phospho-4-(cytidine 5'-diphospho)-2-C-methyl-D-erythritol <=> 2-C-Methyl-D-erythritol 2,4-cyclodiphosphate. 2-Phospho-4-(cytidine 5'-diphospho)-2-C-methyl-D-erythritol <=> 2-C-Methyl-D-erythritol 2,4-cyclodiphosphate + CMP (R05637, EC 4.6.1.12). Catalysed by 2-C-methyl-D-erythritol 2,4-cyclodiphosphate synthase: ispF (CTR_4351).
6) 2-C-Methyl-D-erythritol 2,4-cyclodiphosphate <=> 1-Hydroxy-2-methyl-2-butenyl 4-diphosphate. 2-C-Methyl-D-erythritol 2,4-cyclodiphosphate + 2 Reduced ferredoxin <=> 1-Hydroxy-2-methyl-2-butenyl 4-diphosphate + H2O + 2 Oxidized ferredoxin (R08689, EC 1.17.7.1). Catalysed by (E)-4-hydroxy-3-methylbut-2-enyl-diphosphate synthase: gcpE (CTR_0561). Alternatively: 1-Hydroxy-2-methyl-2-butenyl 4-diphosphate + H2O + Oxidized flavodoxin <=> 2-C-Methyl-D-erythritol 2,4-cyclodiphosphate + Reduced flavodoxin (R10859, EC 1.17.7.3). Catalysed by (E)-4-hydroxy-3-methylbut-2-enyl-diphosphate synthase: gcpE.
7) 1-Hydroxy-2-methyl-2-butenyl 4-diphosphate <=> Isopentenyl diphosphate. 1-Hydroxy-2-methyl-2-butenyl 4-diphosphate + 2 Reduced ferredoxin + 2 H+ <=> Isopentenyl diphosphate + 2 Oxidized ferredoxin + H2O (R05884, EC 1.17.7.4). Catalysed by 4-hydroxy-3-methylbut-2-en-1-yl diphosphate reductase: ispH (CTR_8691).
8) Isopentenyl diphosphate <=> Dimethylallyl diphosphate. Reaction R01123. No gene is listed for this step.

Lysine biosynthesis, DAP aminotransferase pathway, aspartate => lysine (module M00527, partly present):
1) L-Aspartate <=> 4-Phospho-L-aspartate. ATP + L-Aspartate <=> ADP + 4-Phospho-L-aspartate (R00480, EC 2.7.2.4). Catalysed by aspartate kinase: lysC (CTR_3601).
2) 4-Phospho-L-aspartate <=> L-Aspartate 4-semialdehyde. L-Aspartate 4-semialdehyde + Orthophosphate + NADP+ <=> 4-Phospho-L-aspartate + NADPH + H+ (R02291, EC 1.2.1.11). Catalysed by aspartate-semialdehyde dehydrogenase: asd (CTR_3611).
3) L-Aspartate 4-semialdehyde <=> (2S,4S)-4-Hydroxy-2,3,4,5-tetrahydrodipicolinate. L-Aspartate 4-semialdehyde + Pyruvate <=> (2S,4S)-4-Hydroxy-2,3,4,5-tetrahydrodipicolinate + H2O (R10147, EC 4.3.3.7). Catalysed by 4-hydroxy-tetrahydrodipicolinate synthase: dapA (CTR_3591).
4) (2S,4S)-4-Hydroxy-2,3,4,5-tetrahydrodipicolinate <=> 2,3,4,5-Tetrahydrodipicolinate. 2,3,4,5-Tetrahydrodipicolinate + NAD+ + H2O <=> (2S,4S)-4-Hydroxy-2,3,4,5-tetrahydrodipicolinate + NADH + H+ (R04198, EC 1.17.1.8). Catalysed by 4-hydroxy-tetrahydrodipicolinate reductase: dapB (CTR_3621). Alternatively: 2,3,4,5-Tetrahydrodipicolinate + NADP+ + H2O <=> (2S,4S)-4-Hydroxy-2,3,4,5-tetrahydrodipicolinate + NADPH + H+ (R04199, EC 1.17.1.8). Catalysed by 4-hydroxy-tetrahydrodipicolinate reductase: dapB.
5) 2,3,4,5-Tetrahydrodipicolinate <=> LL-2,6-Diaminoheptanedioate. LL-2,6-Diaminoheptanedioate + 2-Oxoglutarate <=> 2,3,4,5-Tetrahydrodipicolinate + L-Glutamate + H2O (R07613, EC 2.6.1.83). Catalysed by LL-diaminopimelate aminotransferase: dapL (CTR_3891).
6) LL-2,6-Diaminoheptanedioate <=> meso-2,6-Diaminoheptanedioate (R02735, EC 5.1.1.7). Catalysed by diaminopimelate epimerase: dapF (CTR_4311).
7) meso-2,6-Diaminoheptanedioate <=> L-Lysine. Reaction R00451. No gene is listed for this step.

Trehalose biosynthesis, D-glucose-1P => trehalose (module M00565, partly present):
1) D-Glucose 1-phosphate <=> ADP-glucose. ATP + D-Glucose 1-phosphate <=> Diphosphate + ADP-glucose (R00948, EC 2.7.7.27). Catalysed by glucose-1-phosphate adenylyltransferase: glgC (CTR_4911).
2) ADP-glucose <=> Amylose. ADP-glucose + Amylose <=> ADP + Amylose (R02421, EC 2.4.1.21). Catalysed by starch synthase: glgA (CTR_8031).
3) Amylose <=> Starch (R02110, EC 2.4.1.18). Catalysed by 1,4-alpha-glucan branching enzyme: glgB (CTR_8761).
4) Starch <=> Maltodextrin. Starch + n H2O <=> (n+1) Maltodextrin (R11261, EC 3.2.1.68). Catalysed by isoamylase: CTR_0421.
5) Maltodextrin <=> 1-alpha-D-[(1->4)-alpha-D-Glucosyl](n-1)-alpha-D-glucopyranoside. Reaction R01824. No gene is listed for this step.
6) 1-alpha-D-[(1->4)-alpha-D-Glucosyl](n-1)-alpha-D-glucopyranoside <=> alpha,alpha-Trehalose. Reaction R11256. No gene is listed for this step.

C10-C20 isoprenoid biosynthesis, bacteria (module M00364, partly present):
1) Dimethylallyl diphosphate + Isopentenyl diphosphate <=> Geranyl diphosphate. Dimethylallyl diphosphate + Isopentenyl diphosphate <=> Diphosphate + Geranyl diphosphate (R01658, EC 2.5.1.1). Catalysed by geranylgeranyl diphosphate synthase, type II: ispA (CTR_6321).
2) Geranyl diphosphate + Isopentenyl diphosphate <=> trans,trans-Farnesyl diphosphate. Geranyl diphosphate + Isopentenyl diphosphate <=> Diphosphate + trans,trans-Farnesyl diphosphate (R02003, EC 2.5.1.10). Catalysed by geranylgeranyl diphosphate synthase, type II: ispA.
3) trans,trans-Farnesyl diphosphate + Isopentenyl diphosphate <=> Geranylgeranyl diphosphate. trans,trans-Farnesyl diphosphate + Isopentenyl diphosphate <=> Diphosphate + Geranylgeranyl diphosphate (R02061, EC 2.5.1.29). Catalysed by geranylgeranyl diphosphate synthase, type II: ispA.

Further reactions:
trans-Anhydromevalonate 5-phosphate <=> Isopentenyl phosphate. trans-Anhydromevalonate 5-phosphate <=> Isopentenyl phosphate + CO2 (R12895, EC 4.1.1.126). Catalysed by flavin prenyltransferase: CTR_2141.
Glycine <=> L-Serine. 5,10-Methylenetetrahydrofolate + Glycine + H2O <=> Tetrahydrofolate + L-Serine (R00945, EC 2.1.2.1). Catalysed by glycine hydroxymethyltransferase: glyA (CTR_4331).
Glycine <=> Ammonia. Glycine + Tetrahydrofolate + NAD+ <=> 5,10-Methylenetetrahydrofolate + Ammonia + CO2 + NADH + H+ (R01221, EC 1.4.1.27). Catalysed by dihydrolipoyl dehydrogenase: lpdA (CTR_5601); glycine cleavage system H protein: gcsH (CTR_2771).
Demethylmenaquinol <=> Menaquinol. Demethylmenaquinol + S-Adenosyl-L-methionine <=> Menaquinol + S-Adenosyl-L-homocysteine (R09736, EC 2.1.1.163). Catalysed by demethylmenaquinone methyltransferase / 2-methoxy-6-polyprenyl-1,4-benzoquinol methylase: ubiE (CTR_4291).
4-Hydroxybenzoate + all-trans-Polyprenyl diphosphate <=> 4-Hydroxy-3-polyprenylbenzoate. all-trans-Polyprenyl diphosphate + 4-Hydroxybenzoate <=> 4-Hydroxy-3-polyprenylbenzoate + Diphosphate (R05000, EC 2.5.1.39). Catalysed by 4-hydroxybenzoate polyprenyltransferase: ubiA (CTR_2131).
4-Hydroxy-3-polyprenylbenzoate <=> 2-Polyprenylphenol. 2-Polyprenylphenol + CO2 <=> 4-Hydroxy-3-polyprenylbenzoate (R04985, EC 4.1.1.98). Catalysed by flavin prenyltransferase: CTR_2141.
2-Methoxy-6-all-trans-polyprenyl-1,4-benzoquinol <=> 5-Methoxy-2-methyl-3-(all-trans-polyprenyl)benzene-1,4-diol. S-Adenosyl-L-methionine + 2-Methoxy-6-all-trans-polyprenyl-1,4-benzoquinol <=> S-Adenosyl-L-homocysteine + 5-Methoxy-2-methyl-3-(all-trans-polyprenyl)benzene-1,4-diol (R09737, EC 2.1.1.201). Catalysed by demethylmenaquinone methyltransferase / 2-methoxy-6-polyprenyl-1,4-benzoquinol methylase: ubiE.
D-Mannose 6-phosphate <=> D-Mannose 1-phosphate (R01818, EC 5.4.2.8). Catalysed by phosphomannomutase: mrsA (CTR_2901).
Anthraniloyl-CoA <=> 2-Methylquinolin-4-ol. Anthraniloyl-CoA + 2 Malonyl-CoA <=> 2-Methylquinolin-4-ol + 3 CO2 + 3 CoA (R12049, EC 2.3.1.-). Catalysed by acyl carrier protein: acpP (CTR_2311).
Indoleglycerol phosphate <=> Indole. Indoleglycerol phosphate <=> Indole + D-Glyceraldehyde 3-phosphate (R02340, EC 4.2.1.20). Catalysed by tryptophan synthase beta chain: trpB (CTR_1641).
(S)-Malate <=> Oxaloacetate. (S)-Malate + NAD+ <=> Oxaloacetate + NADH + H+ (R00342, EC 1.1.1.37). Catalysed by malate dehydrogenase: mdhC (CTR_3741).
Indoleglycerol phosphate <=> L-Tryptophan. L-Serine + Indoleglycerol phosphate <=> L-Tryptophan + D-Glyceraldehyde 3-phosphate + H2O (R02722, EC 4.2.1.20). Catalysed by tryptophan synthase beta chain: trpB.
Phenylpyruvate <=> L-Phenylalanine. L-Phenylalanine + 2-Oxoglutarate <=> Phenylpyruvate + L-Glutamate (R00694, EC 2.6.1.1). Catalysed by aspartate aminotransferase: aspC (CTR_6411).
trans,trans-Farnesyl diphosphate <=> di-trans,poly-cis-Undecaprenyl diphosphate. trans,trans-Farnesyl diphosphate + 8 Isopentenyl diphosphate <=> di-trans,poly-cis-Undecaprenyl diphosphate + 8 Diphosphate (R06447, EC 2.5.1.31). Catalysed by undecaprenyl diphosphate synthase: uppS (CTR_4521).
Acyl-carrier protein + Malonyl-CoA <=> Malonyl-[acyl-carrier protein]. Malonyl-CoA + Acyl-carrier protein <=> CoA + Malonyl-[acyl-carrier protein] (R01626, EC 2.3.1.39). Catalysed by [acyl-carrier-protein] S-malonyltransferase: fabD (CTR_2331).
Acetyl-CoA <=> Malonyl-CoA. ATP + Acetyl-CoA + HCO3- <=> ADP + Orthophosphate + Malonyl-CoA (R00742, EC 6.4.1.2). Catalysed by acetyl-CoA carboxylase, biotin carboxylase subunit: accC (CTR_1231); acetyl-CoA carboxylase carboxyl transferase subunit alpha: accA (CTR_2601); acetyl-CoA carboxylase carboxyl transferase subunit beta: accD (CTR_2881); acetyl-CoA carboxylase biotin carboxyl carrier protein: accB (CTR_1221).
Malonyl-CoA <=> Dodecanoyl-[acyl-carrier protein]. Malonyl-CoA + Acetyl-CoA <=> Dodecanoyl-[acyl-carrier protein] (R11671). Catalysed by 3-oxoacyl-[acyl-carrier protein] reductase: fabG (CTR_2321); enoyl-[acyl-carrier protein] reductase I: fabI (CTR_1031); [acyl-carrier-protein] S-malonyltransferase: fabD.
L-Aspartate <=> Oxaloacetate. L-Aspartate + 2-Oxoglutarate <=> Oxaloacetate + L-Glutamate (R00355, EC 2.6.1.1). Catalysed by aspartate aminotransferase: aspC.
Pyruvate <=> Phosphoenolpyruvate. ATP + Pyruvate <=> ADP + Phosphoenolpyruvate (R00200, EC 2.7.1.40). Catalysed by pyruvate kinase: pykF (CTR_3291).
Pyruvate <=> Acetyl-CoA. Pyruvate + CoA + NAD+ <=> Acetyl-CoA + CO2 + NADH + H+ (R00209, EC 1.2.1.104). Catalysed by pyruvate dehydrogenase E1 component subunit alpha: pdhA (CTR_2401); pyruvate dehydrogenase E1 component subunit beta: pdhB (CTR_2411); dihydrolipoyl dehydrogenase: lpdA; pyruvate dehydrogenase E2 component (dihydrolipoyllysine-residue acetyltransferase): pdhC (CTR_2421).
Oxaloacetate <=> Phosphoenolpyruvate. GTP + Oxaloacetate <=> GDP + Phosphoenolpyruvate + CO2 (R00431, EC 4.1.1.32). Catalysed by phosphoenolpyruvate carboxykinase (GTP): pckA (CTR_7141).
Oxaloacetate <=> Phosphoenolpyruvate. ITP + Oxaloacetate <=> IDP + Phosphoenolpyruvate + CO2 (R00726, EC 4.1.1.32). Catalysed by phosphoenolpyruvate carboxykinase (GTP): pckA.
4-Coumarate <=> 4-Hydroxystyrene. 4-Coumarate <=> 4-Hydroxystyrene + CO2 (R02952, EC 4.1.1.102). Catalysed by flavin prenyltransferase: CTR_2141.
L-Tyrosine <=> 3-(4-Hydroxyphenyl)pyruvate. L-Tyrosine + 2-Oxoglutarate <=> 3-(4-Hydroxyphenyl)pyruvate + L-Glutamate (R00734, EC 2.6.1.1). Catalysed by aspartate aminotransferase: aspC.
Dimethylallyl diphosphate <=> tRNA containing 6-isopentenyladenosine. Dimethylallyl diphosphate + tRNA adenine <=> Diphosphate + tRNA containing 6-isopentenyladenosine (R01122, EC 2.5.1.75). Catalysed by tRNA dimethylallyltransferase: miaA (CTR_7701).
Dimethylallyl diphosphate <=> 1-Hydroxy-2-methyl-2-butenyl 4-diphosphate. Dimethylallyl diphosphate + 2 Oxidized ferredoxin + H2O <=> 1-Hydroxy-2-methyl-2-butenyl 4-diphosphate + 2 Reduced ferredoxin + 2 H+ (R08210, EC 1.17.7.4). Catalysed by 4-hydroxy-3-methylbut-2-en-1-yl diphosphate reductase: ispH.
3-[(1-Carboxyvinyl)oxy]benzoate <=> 6-Amino-6-deoxyfutalosine. S-Adenosyl-L-methionine + 3-[(1-Carboxyvinyl)oxy]benzoate + H2O <=> 6-Amino-6-deoxyfutalosine + L-Methionine + HCO3- (R10667, EC 2.5.1.120). Catalysed by aminodeoxyfutalosine synthase: CTR_4271.
Dehypoxanthine futalosine <=> Cyclic dehypoxanthine futalosine. Dehypoxanthine futalosine + S-Adenosyl-L-methionine <=> Cyclic dehypoxanthine futalosine + 5'-Deoxyadenosine + L-Methionine (R08588, EC 1.21.98.1). Catalysed by cyclic dehypoxanthinyl futalosine synthase: CTR_7711.
L-Valine <=> 3-Methyl-2-oxobutanoic acid. L-Valine + H2O + NAD+ <=> 3-Methyl-2-oxobutanoic acid + Ammonia + NADH + H+ (R01434, EC 1.4.1.9). Catalysed by leucine dehydrogenase: ldh (CTR_7771).
L-Isoleucine <=> (S)-3-Methyl-2-oxopentanoic acid. L-Isoleucine + NAD+ + H2O <=> (S)-3-Methyl-2-oxopentanoic acid + Ammonia + NADH + H+ (R02196, EC 1.4.1.9). Catalysed by leucine dehydrogenase: ldh.
2-Oxoglutarate <=> Succinyl-CoA. 2-Oxoglutarate + CoA + NAD+ <=> Succinyl-CoA + CO2 + NADH + H+ (R08549, EC 1.2.1.105). Catalysed by 2-oxoglutarate dehydrogenase E1 component: sucA (CTR_0531); dihydrolipoyl dehydrogenase: lpdA; 2-oxoglutarate dehydrogenase E2 component (dihydrolipoamide succinyltransferase): sucB (CTR_0541), sucB (CTR_3991).
Uroporphyrinogen I <=> Coproporphyrinogen I. Uroporphyrinogen I <=> Coproporphyrinogen I + 4 CO2 (R04972, EC 4.1.1.37). Catalysed by uroporphyrinogen decarboxylase: hemE.
Coproporphyrinogen III <=> Coproporphyrin III. Coproporphyrinogen III + 3 Oxygen <=> Coproporphyrin III + 3 Hydrogen peroxide (R04178, EC 1.3.3.15). Catalysed by protoporphyrinogen/coproporphyrinogen III oxidase: hemG.
3-Phospho-D-glycerate <=> 3-Phospho-D-glyceroyl phosphate. ATP + 3-Phospho-D-glycerate <=> ADP + 3-Phospho-D-glyceroyl phosphate (R01512, EC 2.7.2.3). Catalysed by phosphoglycerate kinase: pgk (CTR_6971).
2-Phospho-D-glycerate <=> Phosphoenolpyruvate. 2-Phospho-D-glycerate <=> Phosphoenolpyruvate + H2O (R00658, EC 4.2.1.11). Catalysed by enolase 1/2/3: eno (CTR_5901).
2-Phospho-D-glycerate <=> 3-Phospho-D-glycerate (R01518, EC 5.4.2.11). Catalysed by 2,3-bisphosphoglycerate-dependent phosphoglycerate mutase: pgmA (CTR_7261).
CDP-diacylglycerol <=> Phosphatidylserine. CDP-diacylglycerol + L-Serine <=> CMP + Phosphatidylserine (R01800, EC 2.7.8.8). Catalysed by CDP-diacylglycerol---serine O-phosphatidyltransferase: pssA (CTR_8331).
Phosphatidylserine <=> Phosphatidylethanolamine. Phosphatidylserine <=> Phosphatidylethanolamine + CO2 (R02055, EC 4.1.1.65). Catalysed by phosphatidylserine decarboxylase: psdD (CTR_7031).
Phosphatidate <=> CDP-diacylglycerol. CTP + Phosphatidate <=> Diphosphate + CDP-diacylglycerol (R01799, EC 2.7.7.41). Catalysed by phosphatidate cytidylyltransferase: cdsA (CTR_4531).
Phosphatidate <=> 1-Acyl-sn-glycerol 3-phosphate. Phosphatidate + CoA <=> 1-Acyl-sn-glycerol 3-phosphate + Acyl-CoA (R02241, EC 2.3.1.51). Catalysed by 1-acyl-sn-glycerol-3-phosphate acyltransferase: plsC (CTR_4551), CTR_7791.
ADP <=> ATP. ATP + NDP <=> ADP + Nucleoside triphosphate (R00331, EC 2.7.4.6). Catalysed by nucleoside-diphosphate kinase: ndk (CTR_5031).
sn-Glycerol 3-phosphate <=> Glycerone phosphate. sn-Glycerol 3-phosphate + NAD+ <=> Glycerone phosphate + NADH + H+ (R00842, EC 1.1.1.94). Catalysed by glycerol-3-phosphate dehydrogenase (NAD(P)+): gpdA (CTR_7181).
sn-Glycerol 3-phosphate <=> Glycerone phosphate. sn-Glycerol 3-phosphate + NADP+ <=> Glycerone phosphate + NADPH + H+ (R00844, EC 1.1.1.94). Catalysed by glycerol-3-phosphate dehydrogenase (NAD(P)+): gpdA.
D-Ribulose 5-phosphate <=> D-Xylulose 5-phosphate (R01529, EC 5.1.3.1). Catalysed by ribulose-phosphate 3-epimerase: araD (CTR_1201).
2-Polyprenyl-6-methoxy-1,4-benzoquinone <=> 2-Polyprenyl-3-methyl-6-methoxy-1,4-benzoquinone. 2-Polyprenyl-6-methoxy-1,4-benzoquinone + S-Adenosyl-L-methionine <=> 2-Polyprenyl-3-methyl-6-methoxy-1,4-benzoquinone + S-Adenosyl-L-homocysteine (R08774). Catalysed by demethylmenaquinone methyltransferase / 2-methoxy-6-polyprenyl-1,4-benzoquinol methylase: ubiE.
D-Fructose 6-phosphate <=> D-Fructose 1,6-bisphosphate. ATP + D-Fructose 6-phosphate <=> ADP + D-Fructose 1,6-bisphosphate (R00756, EC 2.7.1.11). Catalysed by 6-phosphofructokinase 1: pfkA (CTR_1991).
D-Fructose 1,6-bisphosphate <=> Glycerone phosphate + D-Glyceraldehyde 3-phosphate (R01068, EC 4.1.2.13). Catalysed by fructose-bisphosphate aldolase, class I: dhnA (CTR_2091).
D-Glyceraldehyde 3-phosphate <=> Glycerone phosphate (R01015, EC 5.3.1.1). Catalysed by triosephosphate isomerase (TIM): tpiS (CTR_3241).
D-Glyceraldehyde 3-phosphate <=> 3-Phospho-D-glyceroyl phosphate. D-Glyceraldehyde 3-phosphate + Orthophosphate + NAD+ <=> 3-Phospho-D-glyceroyl phosphate + NADH + H+ (R01061, EC 1.2.1.12). Catalysed by glyceraldehyde 3-phosphate dehydrogenase (phosphorylating): gapA (CTR_5081).
D-Glyceraldehyde 3-phosphate + D-Fructose 6-phosphate <=> D-Erythrose 4-phosphate + D-Xylulose 5-phosphate. D-Fructose 6-phosphate + D-Glyceraldehyde 3-phosphate <=> D-Erythrose 4-phosphate + D-Xylulose 5-phosphate (R01067, EC 2.2.1.1). Catalysed by transketolase: tktB (CTR_7541).
D-Glyceraldehyde 3-phosphate + Sedoheptulose 7-phosphate <=> D-Xylulose 5-phosphate + D-Ribose 5-phosphate. Sedoheptulose 7-phosphate + D-Glyceraldehyde 3-phosphate <=> D-Ribose 5-phosphate + D-Xylulose 5-phosphate (R01641, EC 2.2.1.1). Catalysed by transketolase: tktB.
D-Ribose 5-phosphate <=> D-Ribulose 5-phosphate (R01056, EC 5.3.1.6). Catalysed by ribose 5-phosphate isomerase A: rpiA (CTR_2071).
D-Glyceraldehyde 3-phosphate + Sedoheptulose 7-phosphate <=> D-Erythrose 4-phosphate + D-Fructose 6-phosphate. Sedoheptulose 7-phosphate + D-Glyceraldehyde 3-phosphate <=> D-Erythrose 4-phosphate + D-Fructose 6-phosphate (R08575, EC 2.2.1.2). Catalysed by transaldolase: tal (CTR_3081).
D-Fructose 6-phosphate <=> D-Fructose 1,6-bisphosphate. Diphosphate + D-Fructose 6-phosphate <=> Orthophosphate + D-Fructose 1,6-bisphosphate (R00764, EC 2.7.1.90). Catalysed by diphosphate-dependent phosphofructokinase: pfkA_2 (CTR_2011).
2-Oxoadipate <=> Glutaryl-CoA. 2-Oxoadipate + CoA + NAD+ <=> Glutaryl-CoA + CO2 + NADH + H+ (R01933, EC 1.2.1.-). Catalysed by dihydrolipoyl dehydrogenase: lpdA; 2-oxoglutarate dehydrogenase E2 component (dihydrolipoamide succinyltransferase): sucB.
Indole <=> L-Tryptophan. L-Serine + Indole <=> L-Tryptophan + H2O (R00674, EC 4.2.1.20). Catalysed by tryptophan synthase beta chain: trpB.
L-Arginine <=> Agmatine. L-Arginine <=> Agmatine + CO2 (R00566, EC 4.1.1.19). Catalysed by arginine decarboxylase: CTR_3711.
alpha-D-Glucose 6-phosphate <=> beta-D-Glucose 6-phosphate (R02739, EC 5.3.1.9). Catalysed by glucose-6-phosphate isomerase: pgi (CTR_3761).
beta-D-Glucose 6-phosphate <=> D-Glucono-1,5-lactone 6-phosphate. beta-D-Glucose 6-phosphate + NADP+ <=> D-Glucono-1,5-lactone 6-phosphate + NADPH + H+ (R02736, EC 1.1.1.363, 1.1.1.49). Catalysed by glucose-6-phosphate 1-dehydrogenase: zwf (CTR_1791).
D-Glucono-1,5-lactone 6-phosphate <=> 6-Phospho-D-gluconate. D-Glucono-1,5-lactone 6-phosphate + H2O <=> 6-Phospho-D-gluconate (R02035, EC 3.1.1.31). Catalysed by 6-phosphogluconolactonase: devB (CTR_1801).
6-Phospho-D-gluconate <=> D-Ribulose 5-phosphate. 6-Phospho-D-gluconate + NADP+ <=> D-Ribulose 5-phosphate + CO2 + NADPH + H+ (R01528, EC 1.1.1.44). Catalysed by 6-phosphogluconate dehydrogenase: gnd (CTR_0621).
6-Phospho-D-gluconate <=> D-Ribulose 5-phosphate. 6-Phospho-D-gluconate + NAD+ <=> D-Ribulose 5-phosphate + CO2 + NADH + H+ (R10221, EC 1.1.1.343). Catalysed by 6-phosphogluconate dehydrogenase: gnd.
beta-D-Glucose 6-phosphate <=> D-Glucono-1,5-lactone 6-phosphate. beta-D-Glucose 6-phosphate + NAD+ <=> D-Glucono-1,5-lactone 6-phosphate + NADH + H+ (R10907, EC 1.1.1.363). Catalysed by glucose-6-phosphate 1-dehydrogenase: zwf.
alpha-D-Glucose 6-phosphate <=> beta-D-Fructose 6-phosphate (R02740, EC 5.3.1.9). Catalysed by glucose-6-phosphate isomerase: pgi.
alpha-D-Glucose 6-phosphate <=> D-Fructose 6-phosphate (R13199, EC 5.3.1.9). Catalysed by glucose-6-phosphate isomerase: pgi.
D-Glucose 6-phosphate <=> D-Fructose 6-phosphate (R00771, EC 5.3.1.9). Catalysed by glucose-6-phosphate isomerase: pgi.
Starch <=> D-Glucose 1-phosphate. Starch + Orthophosphate <=> Amylose + D-Glucose 1-phosphate (R02111, EC 2.4.1.1). Catalysed by glycogen phosphorylase: glgP (CTR_2431); 4-alpha-glucanotransferase: malQ (CTR_0861).
Succinate <=> Succinyl-CoA. ATP + Succinate + CoA <=> ADP + Orthophosphate + Succinyl-CoA (R00405, EC 6.2.1.5). Catalysed by succinyl-CoA synthetase alpha subunit: sucD (CTR_8291); succinyl-CoA synthetase beta subunit: sucC (CTR_8281).
Succinate <=> Fumarate. Quinone + Succinate <=> Hydroquinone + Fumarate (R02164, EC 1.3.5.1). Catalysed by succinate dehydrogenase iron-sulfur subunit: sdhB (CTR_5941).
Fe-coproporphyrin III <=> Coproporphyrin III. Fe-coproporphyrin III + 2 H+ <=> Coproporphyrin III + Fe2+ (R11329, EC 4.99.1.9). Catalysed by protoporphyrin/coproporphyrin ferrochelatase: hemZ.
Aminofructose 6-phosphate <=> Iminoerythrose 4-phosphate. Aminofructose 6-phosphate + D-Ribose 5-phosphate <=> Iminoerythrose 4-phosphate + Sedoheptulose 7-phosphate (R06590, EC 2.2.1.1). Catalysed by transketolase: tktB.
AMP <=> ADP. ATP + AMP <=> 2 ADP (R00127, EC 2.7.4.3). Catalysed by adenylate kinase: adk (CTR_1271).
Xanthosine 5'-phosphate <=> Xanthosine. Xanthosine 5'-phosphate + H2O <=> Xanthosine + Orthophosphate (R02719, EC 3.1.3.5). Catalysed by 5'/3'-nucleotidase: surE (CTR_2121).
L-Leucine <=> 4-Methyl-2-oxopentanoate. L-Leucine + H2O + NAD+ <=> 4-Methyl-2-oxopentanoate + Ammonia + NADH + H+ (R01088, EC 1.4.1.9). Catalysed by leucine dehydrogenase: ldh.
Apo-[acyl-carrier protein] <=> Acyl-carrier protein. CoA + Apo-[acyl-carrier protein] <=> Adenosine 3',5'-bisphosphate + Acyl-carrier protein (R01625, EC 2.7.8.7). Catalysed by holo-[acyl-carrier protein] synthase: acpS (CTR_0991).
2-Octaprenyl-6-methoxy-1,4-benzoquinone <=> 2-Octaprenyl-3-methyl-6-methoxy-1,4-benzoquinone. 2-Octaprenyl-6-methoxy-1,4-benzoquinone + S-Adenosyl-L-methionine <=> 2-Octaprenyl-3-methyl-6-methoxy-1,4-benzoquinone + S-Adenosyl-L-homocysteine (R04990). Catalysed by demethylmenaquinone methyltransferase / 2-methoxy-6-polyprenyl-1,4-benzoquinol methylase: ubiE.
(S)-3-Methyl-2-oxopentanoic acid + Enzyme N6-(lipoyl)lysine <=> [Dihydrolipoyllysine-residue (2-methylpropanoyl)transferase] S-(2-methylbutanoyl)dihydrolipoyllysine + CO2 (R04225, EC 1.2.4.4). Catalysed by 2-oxoisovalerate dehydrogenase E1 component: CTR_3381.
Enzyme N6-(dihydrolipoyl)lysine + NAD+ <=> Enzyme N6-(lipoyl)lysine + NADH + H+ (R07618, EC 1.8.1.4). Catalysed by dihydrolipoyl dehydrogenase: lpdA.

Other genes on the map:
plsX (CTR_8171): Fatty acid/phospholipid synthase [K03621; EC 2.3.1.274]

Modules complete in this genome:
Shikimate pathway, phosphoenolpyruvate + erythrose-4P => chorismate (M00022)
Heme biosynthesis, plants and bacteria, glutamate => heme (M00121)

Related pathways:
Glycolysis / Gluconeogenesis; Citrate cycle (TCA cycle); Pentose phosphate pathway; Mycolic acid biosynthesis; Ubiquinone and other terpenoid-quinone biosynthesis; Purine metabolism; Alanine, aspartate and glutamate metabolism; Glycine, serine and threonine metabolism; Monobactam biosynthesis; Cysteine and methionine metabolism; Valine, leucine and isoleucine degradation; Valine, leucine and isoleucine biosynthesis; Lysine biosynthesis; Phenylalanine, tyrosine and tryptophan biosynthesis; Starch and sucrose metabolism; Glycerophospholipid metabolism; Glyoxylate and dicarboxylate metabolism; Riboflavin metabolism; Pantothenate and CoA biosynthesis; Porphyrin metabolism; Terpenoid backbone biosynthesis
